Cardiolipin Biosynthesis CL(14:0/14:0/i-15:0/22:0) (SMP0273622)

Organism: Mus musculus
Category: Metabolite Pathway / Metabolic

Description:
Cardiolipin (CL) is an important component of the inner mitochondrial membrane where it constitutes about 20% of the total lipid composition. It is essential for the optimal function of numerous enzymes that are involved in mitochondrial energy metabolism (Wikipedia). Cardiolipin biosynthesis occurs mainly in the mitochondria, but there also exists an alternative synthesis route for CDP-diacylglycerol that takes place in the endoplasmic reticulum. This second route may supplement this pathway. All membrane-localized enzymes are coloured dark green in the image. First, dihydroxyacetone phosphate (or glycerone phosphate) from glycolysis is used by the cytosolic enzyme glycerol-3-phosphate dehydrogenase [NAD(+)] to synthesize sn-glycerol 3-phosphate. Second, the mitochondrial outer membrane enzyme glycerol-3-phosphate acyltransferase esterifies an acyl-group to the sn-1 position of sn-glycerol 3-phosphate to form 1-acyl-sn-glycerol 3-phosphate (lysophosphatidic acid or LPA). Third, the enzyme 1-acyl-sn-glycerol-3-phosphate acyltransferase converts LPA into phosphatidic acid (PA or 1,2-diacyl-sn-glycerol 3-phosphate) by esterifying an acyl-group to the sn-2 position of the glycerol backbone. PA is then transferred to the inner mitochondrial membrane to continue cardiolipin synthesis. Fourth, magnesium-dependent phosphatidate cytidylyltransferase catalyzes the conversion of PA into CDP-diacylglycerol. Fifth, CDP-diacylglycerol--glycerol-3-phosphate 3-phosphatidyltransferase synthesizes phosphatidylglycerophosphate (PGP). Sixth, phosphatidylglycerophosphatase and protein-tyrosine phosphatase dephosphorylates PGP to form phosphatidylglycerol (PG). Last, cardiolipin synthase catalyzes the synthesis of cardiolipin by transferring a phosphatidyl group from a second CDP-diacylglycerol to PG. It requires a divalent metal cation cofactor.

References:
PMID 3027100, PMID 3755721, PMID 3015943, PMID 1721057, PMID 16682971, PMID 16141072